Fatty acid degradation - Sphingorhabdus sp. M41
KEGG pathway sphg00071
Organism: Sphingorhabdus sp. M41 (Prokaryotes > Bacteria > Alphaproteobacteria > Sphingorhabdus)
The steps and any description are KEGG's general ones. This genome's genes are matched to them by orthology.
Class: Metabolism > Lipid metabolism

[beta-Oxidation (module M00087, complete in this genome)]
1) Palmitoyl-CoA => trans-Hexadec-2-enoyl-CoA. Palmitoyl-CoA + FAD <=> trans-Hexadec-2-enoyl-CoA + FADH2 (R01279, EC 1.3.8.7, 1.3.8.8). Catalysed by acyl-CoA dehydrogenase: AZE99_03705, AZE99_00585, AZE99_02205, AZE99_04400, AZE99_14600, AZE99_04415, AZE99_04465, AZE99_07175; long-chain-acyl-CoA dehydrogenase: AZE99_15785.
2) trans-Hexadec-2-enoyl-CoA <=> (S)-3-Hydroxyhexadecanoyl-CoA. (S)-3-Hydroxyhexadecanoyl-CoA <=> trans-Hexadec-2-enoyl-CoA + H2O (R04738, EC 4.2.1.17). Catalysed by enoyl-CoA hydratase: AZE99_10510; 3-hydroxyacyl-CoA dehydrogenase / enoyl-CoA hydratase / 3-hydroxybutyryl-CoA epimerase: AZE99_15795.
3) (S)-3-Hydroxyhexadecanoyl-CoA <=> 3-Oxopalmitoyl-CoA. (S)-3-Hydroxyhexadecanoyl-CoA + NAD+ <=> 3-Oxopalmitoyl-CoA + NADH + H+ (R04737, EC 1.1.1.35). Catalysed by 3-hydroxyacyl-CoA dehydrogenase / enoyl-CoA hydratase / 3-hydroxybutyryl-CoA epimerase: AZE99_15795; 3-hydroxyacyl-CoA dehydrogenase: AZE99_03160.
4) 3-Oxopalmitoyl-CoA <=> Tetradecanoyl-CoA + Acetyl-CoA. Reaction R03991. No gene is listed for this step.
5) Tetradecanoyl-CoA => trans-Tetradec-2-enoyl-CoA. Tetradecanoyl-CoA + FAD <=> trans-Tetradec-2-enoyl-CoA + FADH2 (R03990, EC 1.3.8.7, 1.3.8.8). Catalysed by acyl-CoA dehydrogenase: AZE99_03705, AZE99_00585, AZE99_02205, AZE99_04400, AZE99_14600, AZE99_04415, AZE99_04465, AZE99_07175; long-chain-acyl-CoA dehydrogenase: AZE99_15785.
6) trans-Tetradec-2-enoyl-CoA <=> (S)-3-Hydroxytetradecanoyl-CoA. (S)-3-Hydroxytetradecanoyl-CoA <=> trans-Tetradec-2-enoyl-CoA + H2O (R04740, EC 4.2.1.17). Catalysed by enoyl-CoA hydratase: AZE99_10510; 3-hydroxyacyl-CoA dehydrogenase / enoyl-CoA hydratase / 3-hydroxybutyryl-CoA epimerase: AZE99_15795.
7) (S)-3-Hydroxytetradecanoyl-CoA <=> 3-Oxotetradecanoyl-CoA. (S)-3-Hydroxytetradecanoyl-CoA + NAD+ <=> 3-Oxotetradecanoyl-CoA + NADH (R04739, EC 1.1.1.35). Catalysed by 3-hydroxyacyl-CoA dehydrogenase / enoyl-CoA hydratase / 3-hydroxybutyryl-CoA epimerase: AZE99_15795; 3-hydroxyacyl-CoA dehydrogenase: AZE99_03160.
8) 3-Oxotetradecanoyl-CoA <=> Lauroyl-CoA + Acetyl-CoA. Reaction R03858. No gene is listed for this step.
9) Lauroyl-CoA => 2-trans-Dodecenoyl-CoA. Lauroyl-CoA + FAD <=> 2-trans-Dodecenoyl-CoA + FADH2 (R03857, EC 1.3.8.7, 1.3.8.8). Catalysed by acyl-CoA dehydrogenase: AZE99_03705, AZE99_00585, AZE99_02205, AZE99_04400, AZE99_14600, AZE99_04415, AZE99_04465, AZE99_07175; long-chain-acyl-CoA dehydrogenase: AZE99_15785.
10) 2-trans-Dodecenoyl-CoA <=> (S)-3-Hydroxydodecanoyl-CoA. (S)-3-Hydroxydodecanoyl-CoA <=> 2-trans-Dodecenoyl-CoA + H2O (R04170, EC 4.2.1.17). Catalysed by enoyl-CoA hydratase: AZE99_10510; 3-hydroxyacyl-CoA dehydrogenase / enoyl-CoA hydratase / 3-hydroxybutyryl-CoA epimerase: AZE99_15795.
11) (S)-3-Hydroxydodecanoyl-CoA <=> 3-Oxododecanoyl-CoA. (S)-3-Hydroxydodecanoyl-CoA + NAD+ <=> 3-Oxododecanoyl-CoA + NADH + H+ (R04741, EC 1.1.1.35). Catalysed by 3-hydroxyacyl-CoA dehydrogenase / enoyl-CoA hydratase / 3-hydroxybutyryl-CoA epimerase: AZE99_15795; 3-hydroxyacyl-CoA dehydrogenase: AZE99_03160.
12) 3-Oxododecanoyl-CoA <=> Decanoyl-CoA + Acetyl-CoA. Reaction R04742. No gene is listed for this step.
13) Decanoyl-CoA => trans-Dec-2-enoyl-CoA. Decanoyl-CoA + FAD <=> trans-Dec-2-enoyl-CoA + FADH2 (R04754, EC 1.3.8.7, 1.3.8.8). Catalysed by acyl-CoA dehydrogenase: AZE99_03705, AZE99_00585, AZE99_02205, AZE99_04400, AZE99_14600, AZE99_04415, AZE99_04465, AZE99_07175; long-chain-acyl-CoA dehydrogenase: AZE99_15785.
14) trans-Dec-2-enoyl-CoA <=> (S)-Hydroxydecanoyl-CoA. (S)-Hydroxydecanoyl-CoA <=> trans-Dec-2-enoyl-CoA + H2O (R04744, EC 4.2.1.17). Catalysed by enoyl-CoA hydratase: AZE99_10510; 3-hydroxyacyl-CoA dehydrogenase / enoyl-CoA hydratase / 3-hydroxybutyryl-CoA epimerase: AZE99_15795.
15) (S)-Hydroxydecanoyl-CoA <=> 3-Oxodecanoyl-CoA. (S)-Hydroxydecanoyl-CoA + NAD+ <=> 3-Oxodecanoyl-CoA + NADH + H+ (R04743, EC 1.1.1.35). Catalysed by 3-hydroxyacyl-CoA dehydrogenase: AZE99_03160.
16) 3-Oxodecanoyl-CoA <=> Octanoyl-CoA + Acetyl-CoA. Reaction R03778. No gene is listed for this step.
17) Octanoyl-CoA => trans-Oct-2-enoyl-CoA. Octanoyl-CoA + FAD <=> trans-Oct-2-enoyl-CoA + FADH2 (R03777, EC 1.3.8.7, 1.3.8.8). Catalysed by acyl-CoA dehydrogenase: AZE99_03705, AZE99_00585, AZE99_02205, AZE99_04400, AZE99_14600, AZE99_04415, AZE99_04465, AZE99_07175; long-chain-acyl-CoA dehydrogenase: AZE99_15785.
18) trans-Oct-2-enoyl-CoA <=> (S)-3-Hydroxyoctanoyl-CoA. (S)-3-Hydroxyoctanoyl-CoA <=> trans-Oct-2-enoyl-CoA + H2O (R04746, EC 4.2.1.17). Catalysed by enoyl-CoA hydratase: AZE99_10510; 3-hydroxyacyl-CoA dehydrogenase / enoyl-CoA hydratase / 3-hydroxybutyryl-CoA epimerase: AZE99_15795.
19) (S)-3-Hydroxyoctanoyl-CoA <=> 3-Oxooctanoyl-CoA. (S)-3-Hydroxyoctanoyl-CoA + NAD+ <=> 3-Oxooctanoyl-CoA + NADH + H+ (R04745, EC 1.1.1.35). Catalysed by 3-hydroxyacyl-CoA dehydrogenase / enoyl-CoA hydratase / 3-hydroxybutyryl-CoA epimerase: AZE99_15795; 3-hydroxyacyl-CoA dehydrogenase: AZE99_03160.
20) 3-Oxooctanoyl-CoA <=> Hexanoyl-CoA + Acetyl-CoA. Reaction R04747. No gene is listed for this step.
21) Hexanoyl-CoA => trans-Hex-2-enoyl-CoA. Hexanoyl-CoA + FAD <=> trans-Hex-2-enoyl-CoA + FADH2 (R04751, EC 1.3.8.7, 1.3.8.8). Catalysed by acyl-CoA dehydrogenase: AZE99_03705, AZE99_00585, AZE99_02205, AZE99_04400, AZE99_14600, AZE99_04415, AZE99_04465, AZE99_07175; long-chain-acyl-CoA dehydrogenase: AZE99_15785.
22) trans-Hex-2-enoyl-CoA <=> (S)-Hydroxyhexanoyl-CoA. (S)-Hydroxyhexanoyl-CoA <=> trans-Hex-2-enoyl-CoA + H2O (R04749, EC 4.2.1.17). Catalysed by enoyl-CoA hydratase: AZE99_10510; 3-hydroxyacyl-CoA dehydrogenase / enoyl-CoA hydratase / 3-hydroxybutyryl-CoA epimerase: AZE99_15795.
23) (S)-Hydroxyhexanoyl-CoA <=> 3-Oxohexanoyl-CoA. (S)-Hydroxyhexanoyl-CoA + NAD+ <=> 3-Oxohexanoyl-CoA + NADH + H+ (R04748, EC 1.1.1.35). Catalysed by 3-hydroxyacyl-CoA dehydrogenase / enoyl-CoA hydratase / 3-hydroxybutyryl-CoA epimerase: AZE99_15795; 3-hydroxyacyl-CoA dehydrogenase: AZE99_03160.
24) 3-Oxohexanoyl-CoA <=> Butanoyl-CoA + Acetyl-CoA. Acetyl-CoA + Butanoyl-CoA <=> CoA + 3-Oxohexanoyl-CoA (R01177, EC 2.3.1.9). Catalysed by acetyl-CoA C-acetyltransferase: AZE99_15790, AZE99_08590, AZE99_14055, AZE99_14500, AZE99_14550, AZE99_03145.
25) Butanoyl-CoA => Crotonoyl-CoA. Butanoyl-CoA + FAD <=> FADH2 + Crotonoyl-CoA (R01175, EC 1.3.8.7). Catalysed by acyl-CoA dehydrogenase: AZE99_03705, AZE99_00585, AZE99_02205, AZE99_04400, AZE99_14600, AZE99_04415, AZE99_04465, AZE99_07175.
26) Crotonoyl-CoA <=> (S)-3-Hydroxybutanoyl-CoA. (S)-3-Hydroxybutanoyl-CoA <=> Crotonoyl-CoA + H2O (R03026, EC 4.2.1.17). Catalysed by enoyl-CoA hydratase: AZE99_10510; 3-hydroxyacyl-CoA dehydrogenase / enoyl-CoA hydratase / 3-hydroxybutyryl-CoA epimerase: AZE99_15795.
27) (S)-3-Hydroxybutanoyl-CoA <=> Acetoacetyl-CoA. (S)-3-Hydroxybutanoyl-CoA + NAD+ <=> Acetoacetyl-CoA + NADH + H+ (R01975, EC 1.1.1.35). Catalysed by 3-hydroxyacyl-CoA dehydrogenase / enoyl-CoA hydratase / 3-hydroxybutyryl-CoA epimerase: AZE99_15795; 3-hydroxyacyl-CoA dehydrogenase: AZE99_03160.
28) Acetoacetyl-CoA <=> Acetyl-CoA. 2 Acetyl-CoA <=> CoA + Acetoacetyl-CoA (R00238, EC 2.3.1.9). Catalysed by acetyl-CoA C-acetyltransferase: AZE99_15790, AZE99_08590, AZE99_14055, AZE99_14500, AZE99_14550, AZE99_03145.

[Further reactions]
- Hexadecanoic acid <=> Palmitoyl-CoA. ATP + Hexadecanoic acid + CoA <=> AMP + Palmitoyl-CoA + Diphosphate (R01280, EC 6.2.1.3). Catalysed by long-chain-fatty-acid---CoA ligase: AZE99_12025, AZE99_09640, AZE99_02275, AZE99_00540.
- (S)-3-Hydroxybutanoyl-CoA <=> (R)-3-Hydroxybutanoyl-CoA (R03276, EC 5.1.2.3). Catalysed by 3-hydroxyacyl-CoA dehydrogenase / enoyl-CoA hydratase / 3-hydroxybutyryl-CoA epimerase: AZE99_15795.
- Primary alcohol <=> Aldehyde. Primary alcohol + NAD+ <=> Aldehyde + NADH + H+ (R00623, EC 1.1.1.1). Catalysed by S-(hydroxymethyl)glutathione dehydrogenase / alcohol dehydrogenase: AZE99_04395, AZE99_04780; alcohol dehydrogenase, propanol-preferring: AZE99_07990.
- Aldehyde <=> Fatty acid. Aldehyde + NAD+ + H2O <=> Fatty acid + NADH + H+ (R00631, EC 1.2.1.3). Catalysed by aldehyde dehydrogenase (NAD+): AZE99_02450, AZE99_00710, AZE99_00795, AZE99_14660, AZE99_04640.
- Oxidized rubredoxin => Reduced rubredoxin. 2 Reduced rubredoxin + NAD+ + H+ <=> 2 Oxidized rubredoxin + NADH (R02000, EC 1.18.1.3). Catalysed by 3-phenylpropionate/trans-cinnamate dioxygenase ferredoxin reductase component: AZE99_06745.

[Modules complete in this genome]
- beta-Oxidation, acyl-CoA synthesis (M00086)
- beta-Oxidation (M00087)
